Cardiolipin Biosynthesis CL(i-13:0/17:0/17:0/17:0) (SMP0224829)

Organism: Homo sapiens
Category: Metabolite Pathway / Metabolic

Summary:
Cardiolipin (CL) is an important component of the inner mitochondrial membrane where it constitutes about 20% of the total lipid composition. It is essential for the optimal function of numerous enzymes that are involved in mitochondrial energy metabolism (Wikipedia). Cardiolipin biosynthesis occurs mainly in the mitochondria, but there also exists an alternative synthesis route for CDP-diacylglycerol that takes place in the endoplasmic reticulum. This second route may supplement this pathway. All membrane-localized enzymes are coloured dark green in the image. First, dihydroxyacetone phosphate (or glycerone phosphate) from glycolysis is used by the cytosolic enzyme glycerol-3-phosphate dehydrogenase [NAD(+)] to synthesize sn-glycerol 3-phosphate. Second, the mitochondrial outer membrane enzyme glycerol-3-phosphate acyltransferase esterifies an acyl-group to the sn-1 position of sn-glycerol 3-phosphate to form 1-acyl-sn-glycerol 3-phosphate (lysophosphatidic acid or LPA). Third, the enzyme 1-acyl-sn-glycerol-3-phosphate acyltransferase converts LPA into phosphatidic acid (PA or 1,2-diacyl-sn-glycerol 3-phosphate) by esterifying an acyl-group to the sn-2 position of the glycerol backbone. PA is then transferred to the inner mitochondrial membrane to continue cardiolipin synthesis. Fourth, magnesium-dependent phosphatidate cytidylyltransferase catalyzes the conversion of PA into CDP-diacylglycerol. Fifth, CDP-diacylglycerol--glycerol-3-phosphate 3-phosphatidyltransferase synthesizes phosphatidylglycerophosphate (PGP). Sixth, phosphatidylglycerophosphatase and protein-tyrosine phosphatase dephosphorylates PGP to form phosphatidylglycerol (PG). Last, cardiolipin synthase catalyzes the synthesis of cardiolipin by transferring a phosphatidyl group from a second CDP-diacylglycerol to PG. It requires a divalent metal cation cofactor.

References:
PMID 16678169, PMID 21173190, PMID 22409430, PMID 18238778, PMID 16460752, PMID 24549054, PMID 7772607, PMID 14702039, PMID 17974005